A KEGG organism pathway
Organism: Geobacillus sp. 12AMOR1 (Prokaryotes > Bacteria > Bacilli > Geobacillus)
The steps and any description are KEGG's general ones. This genome's genes are matched to them by orthology.

Interactions and regulation (reference wiring, genes placed by orthology):
Key: -> activation, -| inhibition, => induced expression, =| repressed expression, --- binding, -+- dissociation, ..> indirect effect, -/- lost interaction, ... state change.
nifS_1/nifS_2/iscS -> sseA
nifS_1/nifS_2/iscS -> tusA_2
moaD -> moaE
nifS_1/nifS_2/iscS -> thiI
thiI --- moeB
thiS -> moeB

Genes:
nifS_1 (GARCT_02618): Cysteine desulfurase [K04487; EC 2.8.1.7]
nifS_2 (GARCT_02652): Putative cysteine desulfurase NifS [K04487; EC 2.8.1.7]
iscS (GARCT_02828): Cysteine desulfurase [K04487; EC 2.8.1.7]
sseA (GARCT_01564): 3-mercaptopyruvate sulfurtransferase [K01011; EC 2.8.1.1, 2.8.1.2]
tusA_2 (GARCT_01987): Sulfurtransferase TusA [K04085; EC 2.8.1.-]
mnmA_1 (GARCT_01034): tRNA-specific 2-thiouridylase MnmA [K00566; EC 2.8.1.13]
mnmA_2 (GARCT_02617): tRNA-specific 2-thiouridylase MnmA [K00566; EC 2.8.1.13]
moaE (GARCT_00755): Molybdopterin synthase catalytic subunit [K03635; EC 2.8.1.12]
moaA (GARCT_00750): Cyclic pyranopterin monophosphate synthase [K03639; EC 4.1.99.22]
moaD (GARCT_00756): Molybdopterin synthase sulfur carrier subunit [K03636]
moaC (GARCT_00295): Cyclic pyranopterin monophosphate synthase accessory protein [K03637; EC 4.6.1.17]
moaB (GARCT_02814): Molybdenum cofactor biosynthesis protein [K03638; EC 2.7.7.75]
thiI (GARCT_02827): putative tRNA sulfurtransferase [K03151; EC 2.8.1.4]
thiS (GARCT_00598): Sulfur carrier protein ThiS [K03154]
moeB (GARCT_00600): Molybdopterin-synthase adenylyltransferase [K03148; EC 2.7.7.73]

The pathway described above: Sulfur relay system - Geobacillus sp. 12AMOR1
KEGG pathway gea04122
Class: Genetic Information Processing > Folding, sorting and degradation
